# Carbon metabolism - Chenopodium album (lamb's quarters)
KEGG pathway calb01200
Organism: Chenopodium album (lamb's quarters)
Genes are placed on KEGG's reference pathway by orthology. The organism may not use every step.
Only part of this genome's gene assignments is listed here.
Class: Pathway map

CAM (Crassulacean acid metabolism), dark (module M00168, complete in this genome)
Step 1: Phosphoenolpyruvate + CO2 => Oxaloacetate. Orthophosphate + Oxaloacetate <=> H2O + Phosphoenolpyruvate + CO2 (R00345, EC 4.1.1.31). Catalysed by phosphoenolpyruvate carboxylase: LOC145558244 (145558244), LOC145558559 (145558559), LOC145563648 (145563648), LOC145574797 (145574797), LOC145589572 (145589572), LOC145601246 (145601246), LOC145606154 (145606154), LOC145620376 (145620376), LOC145629218 (145629218).
Step 2: Oxaloacetate <=> (S)-Malate. (S)-Malate + NAD+ <=> Oxaloacetate + NADH + H+ (R00342, EC 1.1.1.37). Catalysed by malate dehydrogenase: LOC145559183 (145559183), LOC145562221 (145562221), LOC145574810 (145574810), LOC145601000 (145601000), LOC145603735 (145603735), LOC145629230 (145629230), LOC145636119 (145636119).

Citrate cycle (TCA cycle, Krebs cycle) (module M00009, partly present)
Step 1: Acetyl-CoA + Oxaloacetate <=> Citrate. Reaction R00351.
Step 2: Citrate => Isocitrate. Citrate <=> cis-Aconitate + H2O (R01325, EC 4.2.1.3). Catalysed by aconitate hydratase: LOC145570535 (145570535), LOC145570537 (145570537), LOC145616537 (145616537), LOC145617779 (145617779), LOC145623844 (145623844), LOC145623846 (145623846). Then: Isocitrate <=> cis-Aconitate + H2O (R01900, EC 4.2.1.3). Catalysed by aconitate hydratase: LOC145570535, LOC145570537, LOC145616537, LOC145617779, LOC145623844, LOC145623846. Alternatively: Citrate <=> Isocitrate (R01324, EC 4.2.1.3). Catalysed by aconitate hydratase: LOC145570535, LOC145570537, LOC145616537, LOC145617779, LOC145623844, LOC145623846.
Step 3: Isocitrate <=> 2-Oxoglutarate. Isocitrate + NAD+ <=> 2-Oxoglutarate + CO2 + NADH + H+ (R00709, EC 1.1.1.41). Catalysed by isocitrate dehydrogenase (NAD+): LOC145559148 (145559148), LOC145562483 (145562483), LOC145570514 (145570514), LOC145588410 (145588410), LOC145601121 (145601121), LOC145617209 (145617209), LOC145619190 (145619190), LOC145623901 (145623901), LOC145642652 (145642652).
Step 4: 2-Oxoglutarate + Enzyme N6-(lipoyl)lysine => [Dihydrolipoyllysine-residue succinyltransferase] S-succinyldihydrolipoyllysine. 2-Oxoglutarate + Thiamin diphosphate <=> 3-Carboxy-1-hydroxypropyl-ThPP + CO2 (R00621, EC 1.2.4.2). Catalysed by 2-oxoglutarate dehydrogenase E1 component: LOC145558834 (145558834), LOC145560404 (145560404), LOC145562128 (145562128), LOC145589841 (145589841), LOC145600926 (145600926), LOC145619141 (145619141). Then: 3-Carboxy-1-hydroxypropyl-ThPP + Enzyme N6-(lipoyl)lysine <=> [Dihydrolipoyllysine-residue succinyltransferase] S-succinyldihydrolipoyllysine + Thiamin diphosphate (R03316, EC 1.2.4.2). Catalysed by 2-oxoglutarate dehydrogenase E1 component: LOC145558834, LOC145560404, LOC145562128, LOC145589841, LOC145600926, LOC145619141. Alternatively: 2-Oxoglutarate + Enzyme N6-(lipoyl)lysine <=> [Dihydrolipoyllysine-residue succinyltransferase] S-succinyldihydrolipoyllysine + CO2 (R01700, EC 1.2.4.2). Catalysed by 2-oxoglutarate dehydrogenase E1 component: LOC145558834, LOC145560404, LOC145562128, LOC145589841, LOC145600926, LOC145619141.
Step 5: [Dihydrolipoyllysine-residue succinyltransferase] S-succinyldihydrolipoyllysine => Succinyl-CoA + Enzyme N6-(dihydrolipoyl)lysine. Reaction R02570.
Step 6: Enzyme N6-(dihydrolipoyl)lysine => Enzyme N6-(lipoyl)lysine. Enzyme N6-(dihydrolipoyl)lysine + NAD+ <=> Enzyme N6-(lipoyl)lysine + NADH + H+ (R07618, EC 1.8.1.4). Catalysed by dihydrolipoyl dehydrogenase: LOC145564534 (145564534), LOC145582990 (145582990), LOC145606847 (145606847), LOC145629983 (145629983), LOC145631963 (145631963).
Step 7: Succinyl-CoA <=> Succinate. GTP + Succinate + CoA <=> GDP + Orthophosphate + Succinyl-CoA (R00432, EC 6.2.1.4). Catalysed by succinyl-CoA synthetase alpha subunit: LOC145558203 (145558203), LOC145587317 (145587317), LOC145619307 (145619307); succinyl-CoA synthetase beta subunit: LOC145561853 (145561853), LOC145562048 (145562048), LOC145600927 (145600927). Alternatively: ITP + Succinate + CoA <=> IDP + Orthophosphate + Succinyl-CoA (R00727, EC 6.2.1.4). Catalysed by succinyl-CoA synthetase alpha subunit: LOC145558203, LOC145587317, LOC145619307; succinyl-CoA synthetase beta subunit: LOC145561853, LOC145562048, LOC145600927.
Step 8: Succinate <=> Fumarate. Reaction R02164.
Step 9: Fumarate <=> (S)-Malate. (S)-Malate <=> Fumarate + H2O (R01082, EC 4.2.1.2). Catalysed by fumarate hydratase, class II: LOC145572092 (145572092), LOC145616412 (145616412), LOC145624117 (145624117).
Step 10: (S)-Malate <=> Oxaloacetate. Reaction R00342 (LOC145559183, LOC145562221, LOC145574810, LOC145601000, LOC145603735, LOC145629230, LOC145636119), as in step 2 of module M00168.

C4-dicarboxylic acid cycle, NAD - malic enzyme type (module M00171, partly present)
Step 1: Phosphoenolpyruvate => Oxaloacetate. Reaction R00345 (LOC145558244, LOC145558559, LOC145563648, LOC145574797, LOC145589572, LOC145601246, LOC145606154, LOC145620376, LOC145629218), as in step 1 of module M00168.
Step 2: Oxaloacetate <=> L-Aspartate. L-Aspartate + 2-Oxoglutarate <=> Oxaloacetate + L-Glutamate (R00355, EC 2.6.1.1). Catalysed by aspartate aminotransferase, mitochondrial: LOC145559873 (145559873), LOC145587803 (145587803), LOC145620798 (145620798).
Step 3: L-Aspartate <=> Oxaloacetate. Reaction R00355 (LOC145559873, LOC145587803, LOC145620798), as in step 2 of module M00171.
Step 4: Oxaloacetate <=> (S)-Malate. Reaction R00342 (LOC145559183, LOC145562221, LOC145574810, LOC145601000, LOC145603735, LOC145629230, LOC145636119), as in step 2 of module M00168.
Step 5: (S)-Malate <=> Pyruvate. Reaction R00214.
Step 6: Pyruvate <=> L-Alanine. Reaction R00258.
Step 7: L-Alanine <=> Pyruvate. Reaction R00258.
Step 8: Pyruvate => Phosphoenolpyruvate. ATP + Pyruvate + Orthophosphate <=> AMP + Phosphoenolpyruvate + Diphosphate (R00206, EC 2.7.9.1). Catalysed by pyruvate, orthophosphate dikinase: LOC145586289 (145586289), LOC145613055 (145613055), LOC145638989 (145638989).

Glycine cleavage system (module M00621, partly present)
Step 1: Glycine + Lipoylprotein => [Protein]-S8-aminomethyldihydrolipoyllysine + CO2. Reaction R03425.
Step 2: [Protein]-S8-aminomethyldihydrolipoyllysine + Tetrahydrofolate <=> Dihydrolipoylprotein + 5,10-Methylenetetrahydrofolate + Ammonia (R04125, EC 2.1.2.10). Catalysed by glycine cleavage system T protein (aminomethyltransferase): LOC145591130 (145591130), LOC145594929 (145594929), LOC145642445 (145642445).
Step 3: Dihydrolipoylprotein => Lipoylprotein. Dihydrolipoylprotein + NAD+ <=> Lipoylprotein + NADH + H+ (R03815, EC 1.8.1.4). Catalysed by dihydrolipoyl dehydrogenase: LOC145564534, LOC145582990, LOC145606847, LOC145629983, LOC145631963.
Step 4: From the substrate of step 2: Glycine + Tetrahydrofolate => Ammonia + 5,10-Methylenetetrahydrofolate. Glycine + Tetrahydrofolate + NAD+ <=> 5,10-Methylenetetrahydrofolate + Ammonia + CO2 + NADH + H+ (R01221, EC 1.4.1.27). Catalysed by dihydrolipoyl dehydrogenase: LOC145564534, LOC145582990, LOC145606847, LOC145629983, LOC145631963; glycine cleavage system T protein (aminomethyltransferase): LOC145591130, LOC145594929, LOC145642445.

Serine biosynthesis, glycerate-3P => serine (module M00020, partly present)
Step 1: 3-Phospho-D-glycerate => 3-Phosphonooxypyruvate. 3-Phospho-D-glycerate + NAD+ <=> 3-Phosphonooxypyruvate + NADH + H+ (R01513, EC 1.1.1.95). Catalysed by D-3-phosphoglycerate dehydrogenase / 2-oxoglutarate reductase: LOC145589920 (145589920).
Step 2: 3-Phosphonooxypyruvate => O-Phospho-L-serine. Reaction R04173.
Step 3: O-Phospho-L-serine => L-Serine. O-Phospho-L-serine + H2O <=> L-Serine + Orthophosphate (R00582, EC 3.1.3.3). Catalysed by phosphoserine phosphatase: LOC145568508 (145568508), LOC145597965 (145597965), LOC145601165 (145601165), LOC145601198 (145601198), LOC145601214 (145601214).

Pentose phosphate pathway, oxidative phase, glucose-6P => ribulose-5P (module M00006, partly present)
Step 1: beta-D-Glucose 6-phosphate => D-Glucono-1,5-lactone 6-phosphate. Reaction R02736 or R10907.
Step 2: D-Glucono-1,5-lactone 6-phosphate => 6-Phospho-D-gluconate. Reaction R02035.
Step 3: 6-Phospho-D-gluconate => D-Ribulose 5-phosphate. 6-Phospho-D-gluconate + NADP+ <=> D-Ribulose 5-phosphate + CO2 + NADPH + H+ (R01528, EC 1.1.1.44). Catalysed by 6-phosphogluconate dehydrogenase: LOC145558485 (145558485), LOC145562262 (145562262), LOC145567754 (145567754), LOC145592242 (145592242), LOC145598039 (145598039), LOC145601102 (145601102). Alternatively: 6-Phospho-D-gluconate + NAD+ <=> D-Ribulose 5-phosphate + CO2 + NADH + H+ (R10221, EC 1.1.1.343). Catalysed by 6-phosphogluconate dehydrogenase: LOC145558485, LOC145562262, LOC145567754, LOC145592242, LOC145598039, LOC145601102.

Further reactions
* Acetyl-CoA => Malonyl-CoA. ATP + Acetyl-CoA + HCO3- <=> ADP + Orthophosphate + Malonyl-CoA (R00742, EC 6.4.1.2). Catalysed by acetyl-CoA carboxylase, biotin carboxylase subunit: LOC145579122 (145579122), LOC145610004 (145610004), LOC145635986 (145635986).
* D-Glyceraldehyde 3-phosphate <=> Glycerone phosphate (R01015, EC 5.3.1.1). Catalysed by triosephosphate isomerase (TIM): LOC145559049 (145559049), LOC145571595 (145571595), LOC145590022 (145590022), LOC145591223 (145591223), LOC145595152 (145595152), LOC145616560 (145616560), LOC145620291 (145620291), LOC145620328 (145620328), LOC145642342 (145642342).
* D-Glyceraldehyde 3-phosphate + Glycerone phosphate <=> D-Fructose 1,6-bisphosphate. D-Fructose 1,6-bisphosphate <=> Glycerone phosphate + D-Glyceraldehyde 3-phosphate (R01068, EC 4.1.2.13). Catalysed by fructose-bisphosphate aldolase, class I: LOC145558892 (145558892), LOC145570570 (145570570), LOC145572512 (145572512), LOC145576108 (145576108), LOC145589888 (145589888), LOC145603606 (145603606), LOC145603761 (145603761), LOC145618672 (145618672), LOC145618695 (145618695), LOC145619250 (145619250), LOC145623792 (145623792), LOC145623805 (145623805), LOC145626455 (145626455), LOC145629506 (145629506).
* D-Erythrose 4-phosphate + Glycerone phosphate => Sedoheptulose 1,7-bisphosphate. Sedoheptulose 1,7-bisphosphate <=> Glycerone phosphate + D-Erythrose 4-phosphate (R01829, EC 4.1.2.13). Catalysed by fructose-bisphosphate aldolase, class I: LOC145558892, LOC145570570, LOC145572512, LOC145576108, LOC145589888, LOC145603606, LOC145603761, LOC145618672, LOC145618695, LOC145619250, LOC145623792, LOC145623805, LOC145626455, LOC145629506.
* D-Ribulose 5-phosphate => D-Ribulose 1,5-bisphosphate. ATP + D-Ribulose 5-phosphate <=> ADP + D-Ribulose 1,5-bisphosphate (R01523, EC 2.7.1.19). Catalysed by phosphoribulokinase: LOC145567954 (145567954), LOC145594344 (145594344), LOC145598167 (145598167).
* alpha-D-Glucose => alpha-D-Glucose 6-phosphate. ATP + alpha-D-Glucose <=> ADP + alpha-D-Glucose 6-phosphate (R01786, EC 2.7.1.1). Catalysed by hexokinase: LOC145558646 (145558646), LOC145558647 (145558647), LOC145560015 (145560015), LOC145575915 (145575915), LOC145579905 (145579905), LOC145587937 (145587937), LOC145587938 (145587938), LOC145588941 (145588941), LOC145590871 (145590871), LOC145603653 (145603653), LOC145610174 (145610174), LOC145614147 (145614147), LOC145619058 (145619058), LOC145620373 (145620373), LOC145621226 (145621226), LOC145628476 (145628476), LOC145635532 (145635532), LOC145640922 (145640922).
* 3-Phospho-D-glycerate <=> 2-Phospho-D-glycerate. 2-Phospho-D-glycerate <=> 3-Phospho-D-glycerate (R01518, EC 5.4.2.11). Catalysed by 2,3-bisphosphoglycerate-dependent phosphoglycerate mutase: LOC145585277 (145585277), LOC145615132 (145615132), LOC145638142 (145638142).
* Phosphoenolpyruvate => Pyruvate. ATP + Pyruvate <=> ADP + Phosphoenolpyruvate (R00200, EC 2.7.1.40). Catalysed by pyruvate kinase: LOC145558154 (145558154), LOC145564378 (145564378), LOC145567152 (145567152), LOC145567893 (145567893), LOC145582462 (145582462), LOC145589304 (145589304), LOC145593846 (145593846), LOC145597866 (145597866), LOC145599370 (145599370), LOC145603589 (145603589), LOC145604153 (145604153), LOC145606693 (145606693), LOC145607928 (145607928), LOC145608570 (145608570), LOC145616593 (145616593), LOC145621545 (145621545), LOC145623820 (145623820), LOC145629135 (145629135), LOC145631575 (145631575), LOC145632316 (145632316).
* Hydrogen peroxide => Oxygen. 2 Hydrogen peroxide <=> Oxygen + 2 H2O (R00009, EC 1.11.1.6). Catalysed by catalase: LOC145592489 (145592489), LOC145613079 (145613079), LOC145638795 (145638795).
* Glyoxylate + L-Glutamate => 2-Oxoglutarate + Glycine. Glycine + 2-Oxoglutarate <=> Glyoxylate + L-Glutamate (R00372, EC 2.6.1.44). Catalysed by alanine-glyoxylate transaminase / serine-glyoxylate transaminase / serine-pyruvate transaminase: LOC145574211 (145574211), LOC145604555 (145604555), LOC145628487 (145628487).
* Glyoxylate => Glycine. L-Alanine + Glyoxylate <=> Pyruvate + Glycine (R00369, EC 2.6.1.44). Catalysed by alanine-glyoxylate transaminase / serine-glyoxylate transaminase / serine-pyruvate transaminase: LOC145574211, LOC145604555, LOC145628487.
* L-Serine + Glyoxylate <=> Hydroxypyruvate + Glycine (R00588, EC 2.6.1.45). Catalysed by alanine-glyoxylate transaminase / serine-glyoxylate transaminase / serine-pyruvate transaminase: LOC145574211, LOC145604555, LOC145628487.
* D-Glycerate => 3-Phospho-D-glycerate. ATP + D-Glycerate <=> ADP + 3-Phospho-D-glycerate (R01514, EC 2.7.1.31). Catalysed by D-glycerate 3-kinase: LOC145558705 (145558705), LOC145589732 (145589732), LOC145620241 (145620241).
* Acetate => Acetyl-CoA. ATP + Acetate + CoA <=> AMP + Diphosphate + Acetyl-CoA (R00235, EC 6.2.1.1). Catalysed by acetyl-CoA synthetase: LOC145562451 (145562451), LOC145601055 (145601055), LOC145643023 (145643023); acetate/butyrate---CoA ligase: LOC145562854 (145562854), LOC145606793 (145606793), LOC145631433 (145631433).
* Formate + Tetrahydrofolate => 10-Formyltetrahydrofolate. Tetrahydrofolate + Formate + ATP <=> ADP + Orthophosphate + 10-Formyltetrahydrofolate (R00943, EC 6.3.4.3). Catalysed by formate--tetrahydrofolate ligase: LOC145574135 (145574135), LOC145606301 (145606301), LOC145628380 (145628380).
* Propanoyl-CoA => Propenoyl-CoA. Propanoyl-CoA + Oxygen <=> Propenoyl-CoA + Hydrogen peroxide (R12356, EC 1.3.3.6). Catalysed by acyl-CoA oxidase: LOC145558536 (145558536), LOC145561981 (145561981), LOC145562955 (145562955), LOC145567634 (145567634), LOC145567826 (145567826), LOC145587740 (145587740), LOC145593055 (145593055), LOC145596665 (145596665), LOC145597969 (145597969), LOC145598076 (145598076), LOC145600979 (145600979), LOC145619512 (145619512).
* 3-Hydroxypropionyl-CoA => 3-Hydroxypropanoate. 3-Hydroxypropanoate + CoA <=> 3-Hydroxypropionyl-CoA + H2O (R03158, EC 3.1.2.4). Catalysed by 3-hydroxyisobutyryl-CoA hydrolase: LOC145556458 (145556458), LOC145559394 (145559394), LOC145578554 (145578554), LOC145579712 (145579712), LOC145579849 (145579849), LOC145585584 (145585584), LOC145586372 (145586372), LOC145587381 (145587381), LOC145592933 (145592933), LOC145594581 (145594581), LOC145610068 (145610068), LOC145612747 (145612747), LOC145612749 (145612749), LOC145612750 (145612750), LOC145613338 (145613338), LOC145613380 (145613380), LOC145620279 (145620279), LOC145634301 (145634301), LOC145634303 (145634303), LOC145635596 (145635596), LOC145636519 (145636519), LOC145638432 (145638432), LOC145639084 (145639084).
* O-Acetyl-L-serine + Hydrogen sulfide => L-Cysteine. O-Acetyl-L-serine + Hydrogen sulfide <=> L-Cysteine + Acetate (R00897, EC 2.5.1.47). Catalysed by L-3-cyanoalanine synthase/ cysteine synthase: LOC145586808 (145586808), LOC145613150 (145613150), LOC145639587 (145639587).
* 2-Oxoglutarate <=> L-Glutamate. L-Glutamate + NADP+ + H2O <=> 2-Oxoglutarate + Ammonia + NADPH + H+ (R00248, EC 1.4.1.3). Catalysed by glutamate dehydrogenase (NAD(P)+): LOC145583164 (145583164), LOC145607866 (145607866), LOC145632160 (145632160).
* Isocitrate => Glyoxylate. Isocitrate <=> Succinate + Glyoxylate (R00479, EC 4.1.3.1). Catalysed by isocitrate/methylisocitrate lyase: LOC145577675 (145577675), LOC145610457 (145610457), LOC145635769 (145635769).
* Pyruvate => Acetyl-CoA. Pyruvate + CoA + NAD+ <=> Acetyl-CoA + CO2 + NADH + H+ (R00209, EC 1.2.1.104). Catalysed by pyruvate dehydrogenase E1 component subunit beta: LOC145567414 (145567414), LOC145581589 (145581589), LOC145585079 (145585079), LOC145597733 (145597733), LOC145600381 (145600381), LOC145601526 (145601526), LOC145611274 (145611274), LOC145613511 (145613511), LOC145629261 (145629261), LOC145636096 (145636096), LOC145636097 (145636097); dihydrolipoyl dehydrogenase: LOC145564534, LOC145582990, LOC145606847, LOC145629983, LOC145631963.
* Butanoyl-CoA => Crotonoyl-CoA. Butanoyl-CoA + FAD <=> FADH2 + Crotonoyl-CoA (R01175, EC 1.3.3.6). Catalysed by acyl-CoA oxidase: LOC145558536, LOC145561981, LOC145562955, LOC145567634, LOC145567826, LOC145587740, LOC145593055, LOC145596665, LOC145597969, LOC145598076, LOC145600979, LOC145619512.
* 2-Oxoglutarate => Succinyl-CoA. 2-Oxoglutarate + CoA + NAD+ <=> Succinyl-CoA + CO2 + NADH + H+ (R08549, EC 1.2.1.105). Catalysed by 2-oxoglutarate dehydrogenase E1 component: LOC145558834, LOC145560404, LOC145562128, LOC145589841, LOC145600926, LOC145619141; dihydrolipoyl dehydrogenase: LOC145564534, LOC145582990, LOC145606847, LOC145629983, LOC145631963.
* L-Serine => Ammonia + Pyruvate. L-Serine <=> Pyruvate + Ammonia (R00220, EC 4.3.1.19). Catalysed by threonine dehydratase: LOC145570524 (145570524), LOC145618640 (145618640), LOC145623834 (145623834).
* D-Gluconic acid => 6-Phospho-D-gluconate. ATP + D-Gluconic acid <=> ADP + 6-Phospho-D-gluconate (R01737, EC 2.7.1.12). Catalysed by gluconokinase: LOC145564235 (145564235), LOC145608623 (145608623), LOC145630239 (145630239).
* Formamide => Formate + Ammonia. Formamide + H2O <=> Formate + Ammonia (R00524, EC 3.5.1.49). Catalysed by formamidase: LOC145561876 (145561876), LOC145600970 (145600970).

Modules complete in this genome
* CAM (Crassulacean acid metabolism), dark (M00168)
